One subsystem of AGORA2 Enterococcus faecium UAA945, a genome-scale metabolic model of Enterococcus faecium UAA945, version 2.01: 3 reactions and 2 genes.

1. lacaldehyde reductase (S-propane-1,2-diol forming), EC 1.1.1.77
   H+ + (S)-lactaldehyde + NADH <-> (S)-propane-1,2-diol + NAD+  (cytosol)
   Genes: SSQ_RS06080

2. tartronate semialdehyde reductase irreversible
   2-Hydroxy-3-oxopropanoate + H+ + NADH -> D-glycerate + NAD+  (cytosol)
   Genes: SSQ_RS15105

3. tartronate semialdehyde reductase, NADP, EC 1.1.1.60
   2-Hydroxy-3-oxopropanoate + H+ + NADPH <-> D-glycerate + NADP+  (cytosol)
   Genes: SSQ_RS15105

Subsystem: Glyoxylate and dicarboxylate metabolism